AGORA2 Helicobacter pylori Hp H 4: Pyruvate metabolism
Organism: Helicobacter pylori Hp H 4
9 reactions and 17 genes.
Reactions are grouped by the subsystem they have in other AGORA2 strains.

- Acetyl-CoA + Carboxybiotin-carboxyl-carrier protein → Holocarboxylase (biotin covalent bound to Lys residue of apoC) + Malonyl-CoA in the cytoplasm. Acetyl-CoA:carbon-dioxide ligase (ADP-forming) (EC 6.4.1.2), encoded by DV46_RS08295 and DV46_RS07010.
- Acetate + ATP ⇌ Acetyl phosphate + ADP in the cytoplasm. acetate kinase (EC 2.7.2.1), encoded by DV46_RS06480 or WP_000404818.1.
- Acetyl-CoA + phosphate ⇌ Acetyl phosphate + CoA in the cytoplasm. phosphotransacetylase (EC 2.3.1.8), encoded by DV46_RS06485 or WP_001191474.1.
- Acyl coenzyme A + H2O ⇌ R total + CoA + 2 H+ in the cytoplasm. Acyl-CoA hydrolase, encoded by DV46_RS06405.
- (R)-Acetoin ⇌ (S)-Acetoin in the cytoplasm. (R)-Acetoin racemase, encoded by WP_000861396.1 or DV46_RS10170.
- NAD+ + (S)-2-Hydroxyglutarate ⇌ 2-Oxoglutarate + H+ + NADH in the cytoplasm. (S)-alpha-hydroxyglutarate dehydrogenase, encoded by WP_000285056.1 or DV46_RS03240.
- D-Glyceraldehyde + H+ + NADH ⇌ Glycerol + NAD+ in the cytoplasm. alcohol dehydrogenase (glycerol) (EC 1.1.1.1), encoded by DV46_RS05090.
- Acetyl-CoA + CO2 + Reduced ferredoxin ⇌ CoA + Oxidized ferredoxin + H+ + Pyruvate in the cytoplasm. Pyruvate-flavodoxin oxidoreductase (EC 1.2.7.-) (EC 1.2.7.1), encoded by DV46_RS05065 or DV46_RS05050 or DV46_RS05055 or DV46_RS05060.
- 2-Oxobutanoate + H+ + Pyruvate → (S)-2-Aceto-2-hydroxybutanoate + CO2 in the cytoplasm. 2-aceto-2-hydroxybutanoate synthase (EC 2.2.1.6), encoded by WP_001232636.1.

Genes: DV46_RS08295, DV46_RS07010, WP_001232636.1, DV46_RS06480, WP_000404818.1, DV46_RS06405, WP_000861396.1, DV46_RS10170, WP_000285056.1, DV46_RS03240, DV46_RS05090, DV46_RS05065, DV46_RS05050, DV46_RS05055, DV46_RS05060, DV46_RS06485, WP_001191474.1